One subsystem of Path2Models BMID000000140542, a genome-scale metabolic model of Bacillus atrophaeus (strain 1942): 46 reactions and 72 genes.
The model assigns no subsystems; reactions are grouped by the KEGG pathway of their KEGG reaction, so a group may be only a fragment of its pathway. Arrows are two-way because the pipeline did not curate directions.

1. D-fructose-1,6-bisphosphate D-glyceraldehyde-3-phosphate-lyase (glycerone-phosphate-forming), EC 4.1.2.13
   D-fructofuranose 1,6-bisphosphate(4-) <=> D-glyceraldehyde 3-phosphate + glycerone phosphate  (intracellular)
   Genes: BATR1942_16520 or MetaCyc_GHTA_3321_MONOMER
   KEGG R01068, R01070

2. D-glyceraldehyde-3-phosphate:NAD+ oxidoreductase (phosphorylating), EC 1.2.1.12, 1.2.1.13, 1.2.1.59
   H(+) + NADH(2-) + 3-phosphonato-D-glyceroyl phosphate(4-) <=> D-glyceraldehyde 3-phosphate + NAD(+) + phosphate  (intracellular)
   Genes: BATR1942_12295 or BATR1942_14955 or MetaCyc_GHTA_3010_MONOMER
   KEGG R01061

3. D-glyceraldehyde-3-phosphate aldose-ketose-isomerase, EC 5.3.1.1
   glycerone phosphate <=> D-glyceraldehyde 3-phosphate  (intracellular)
   Genes: BATR1942_14940 or MetaCyc_GHTA_3007_MONOMER
   KEGG R01015

4. D-glyceraldehyde-3-phosphate:NADP+ oxidoreductase (phosphorylating), EC 1.2.1.13, 1.2.1.59
   H(+) + 3-phosphonato-D-glyceroyl phosphate(4-) + NADPH <=> NADP(+) + D-glyceraldehyde 3-phosphate + phosphate  (intracellular)
   Genes: BATR1942_12295 or BATR1942_14955 or MetaCyc_GHTA_3010_MONOMER or MetaCyc_GHTA_2462_MONOMER
   KEGG R01063

5. D-glyceraldehyde 3-phosphate:NADP+ oxidoreductase, EC 1.2.1.9
   H2O + NADP(+) + D-glyceraldehyde 3-phosphate <=> 2 H(+) + 3-phospho-D-glycerate + NADPH  (intracellular)
   Genes: MetaCyc_GHTA_3010_MONOMER
   KEGG R01058

6. 2-Phospho-D-glycerate 2,3-phosphomutase, EC 5.4.2.1, 5.4.2.4
   3-phospho-D-glycerate <=> 2-phospho-D-glycerate  (intracellular)
   Genes: BATR1942_04305 or BATR1942_14935 or MetaCyc_GHTA_3006_MONOMER
   KEGG R01518

7. 2-phospho-D-glycerate hydro-lyase (phosphoenolpyruvate-forming), EC 4.2.1.11
   H2O + phosphoenolpyruvate <=> 2-phospho-D-glycerate  (intracellular)
   Genes: BATR1942_14930 or MetaCyc_GHTA_3005_MONOMER
   KEGG R00658

8. ATP:3-phospho-D-glycerate 1-phosphotransferase, EC 2.7.2.3
   3-phosphonato-D-glyceroyl phosphate(4-) + ADP <=> 3-phospho-D-glycerate + ATP  (intracellular)
   Genes: BATR1942_14945 or MetaCyc_GHTA_3008_MONOMER
   KEGG R01512

9. Acetaldehyde:NADP+ oxidoreductase, EC 1.2.1.3, 1.2.1.4, 1.2.1.5
   H2O + NADP(+) + acetaldehyde <=> 2 H(+) + acetate + NADPH  (intracellular)
   Genes: BATR1942_01265 or BATR1942_08325 or BATR1942_16875 or BATR1942_19880
   KEGG R00711

10. Acetaldehyde:NAD+ oxidoreductase, EC 1.17.1.4, 1.2.1.18, 1.2.1.19, 1.2.1.21, 1.2.1.22, 1.2.1.24, 1.2.1.28, 1.2.1.3, 1.2.1.31, 1.2.1.32, 1.2.1.36, 1.2.1.39, 1.2.1.41, 1.2.1.46, 1.2.1.47, 1.2.1.48, 1.2.1.5, 1.2.1.69, 1.2.1.8, 1.5.1.12
   H2O + acetaldehyde + NAD(+) <=> 2 H(+) + NADH(2-) + acetate  (intracellular)
   Genes: BATR1942_01265 or BATR1942_08325 or BATR1942_16875 or BATR1942_19880 or MetaCyc_GHTA_257_MONOMER or MetaCyc_GHTA_1666_MONOMER or MetaCyc_GHTA_3392_MONOMER or MetaCyc_GHTA_3604_MONOMER
   KEGG R00710

11. Acetate:CoA ligase (AMP-forming), EC 6.2.1.1
   diphosphate(3-) + AMP + acetyl-CoA(4-) <=> CoA + acetate + ATP  (intracellular)
   Genes: BATR1942_12515 or BATR1942_12650 or MetaCyc_GHTA_2531_MONOMER
   KEGG R00235

12. Acetate:CoA ligase (ADP-forming), EC 6.2.1.13
   CoA + acetate + ATP <=> acetyl-CoA(4-) + ADP + phosphate  (intracellular)
   Genes: BATR1942_12515 or BATR1942_12650
   KEGG R00229

13. acetyl-CoA:enzyme N6-(dihydrolipoyl)lysine S-acetyltransferase, EC 2.3.1.12
   dihydrolipoylprotein + acetyl-CoA(4-) <=> CoA + [Dihydrolipoyllysine-residue acetyltransferase] S-acetyldihydrolipoyllysine  (intracellular)
   Genes: BATR1942_01650 or BATR1942_05070 or BATR1942_01640 or BATR1942_01645 or BATR1942_01655 or BATR1942_05060 or BATR1942_05065 or BATR1942_05075 or BATR1942_10335
   KEGG R02569

14. R03270, EC 1.2.4.1
   H(+) + [Dihydrolipoyllysine-residue acetyltransferase] S-acetyldihydrolipoyllysine + Thiamine diphosphate <=> 2-Hydroxyethyl-ThPP + Enzyme N6-(lipoyl)lysine  (intracellular)
   Genes: BATR1942_01640 or BATR1942_01645 or BATR1942_05060 or BATR1942_05065 or BATR1942_01650 or BATR1942_01655 or BATR1942_05070 or BATR1942_05075 or BATR1942_10335
   KEGG R03270

15. pyruvate:thiamin diphosphate acetaldehydetransferase (decarboxylating), EC 1.2.4.1, 2.2.1.6, 4.1.1.1
   H(+) + H(+) + pyruvate + Thiamine diphosphate <=> CO(2) + 2-Hydroxyethyl-ThPP  (intracellular)
   Genes: BATR1942_01640 or BATR1942_01645 or BATR1942_05060 or BATR1942_05065 or BATR1942_11920 or BATR1942_11925 or BATR1942_15910 or BATR1942_01650 or BATR1942_01655 or BATR1942_05070 or BATR1942_05075 or BATR1942_10335 or MetaCyc_GHTA_1034_MONOMER
   KEGG R00014

16. ATP:oxaloacetate carboxy-lyase (transphosphorylating;phosphoenolpyruvate-forming), EC 4.1.1.49
   CO(2) + ADP + phosphoenolpyruvate <=> ATP + oxaloacetate  (intracellular)
   Genes: BATR1942_13065 or MetaCyc_GHTA_2612_MONOMER
   KEGG R00341

17. GTP:oxaloacetate carboxy-lyase (adding GTP;phosphoenolpyruvate-forming), EC 4.1.1.32
   H(+) + oxaloacetate + GTP <=> CO(2) + GDP(2-) + phosphoenolpyruvate  (intracellular)
   Genes: BATR1942_13065
   KEGG R00431

18. pyruvate:ferredoxin 2-oxidoreductase (CoA-acetylating), EC 1.2.7.-, 1.2.7.1
   H(+) + CO(2) + reduced ferredoxin + acetyl-CoA(4-) <=> CoA + oxidized ferredoxin + pyruvate  (intracellular)
   Genes: BATR1942_01640 or BATR1942_01645 or BATR1942_01650 or BATR1942_01655 or BATR1942_05060 or BATR1942_05065 or BATR1942_05070 or BATR1942_05075 or BATR1942_10335
   KEGG R01196

19. (S)-Lactate:NAD+ oxidoreductase, EC 1.1.1.27
   H(+) + NADH(2-) + pyruvate <=> (S)-lactate + NAD(+)  (intracellular)
   Genes: BATR1942_20165 or MetaCyc_GHTA_4076_MONOMER
   KEGG R00703

20. ethanol:NAD+ oxidoreductase, EC 1.1.1.1, 1.1.1.6, 1.1.1.71, 1.1.1.78
   H(+) + NADH(2-) + acetaldehyde <=> ethanol + NAD(+)  (intracellular)
   Genes: BATR1942_01965 or BATR1942_20355
   KEGG R00754

21. Ethanol:NADP+ oxidoreductase, EC 1.1.1.1, 1.1.1.184, 1.1.1.191, 1.1.1.2, 1.1.1.21, 1.1.1.215, 1.1.1.263, 1.1.1.265, 1.1.1.283, 1.1.1.71, 1.1.1.72, 1.1.1.79, 1.1.1.91
   H(+) + NADPH + acetaldehyde <=> ethanol + NADP(+)  (intracellular)
   Genes: BATR1942_01965 or BATR1942_20355
   KEGG R00746

22. ethanol:cytochrome c oxidoreductase, EC 1.1.2.8
   2 H(+) + 2 ferrocytochrome c + acetaldehyde <=> 2 ferricytochrome c + ethanol  (intracellular)
   Genes: BATR1942_01965 or BATR1942_20355
   KEGG R05198

23. ethanol:cytochrome c oxidoreductase, EC 1.1.2.7
   2 H(+) + 2 a reduced cytochrome cL + acetaldehyde <=> ethanol + 2 Cytochrome cL  (intracellular)
   Genes: BATR1942_01965 or BATR1942_20355
   KEGG R09127

24. enzyme N6-(dihydrolipoyl)lysine:NAD+ oxidoreductase, EC 1.8.1.4
   H(+) + NADH(2-) + Enzyme N6-(lipoyl)lysine <=> dihydrolipoylprotein + NAD(+)  (intracellular)
   Genes: BATR1942_01655 or BATR1942_05075 or BATR1942_10335 or BATR1942_08350 or BATR1942_08355 or BATR1942_10320 or BATR1942_10325 or BATR1942_10330 or BATR1942_01640 or BATR1942_01645 or BATR1942_01650 or BATR1942_05060 or BATR1942_05065 or BATR1942_05070
   KEGG R07618

25. ATP:pyruvate 2-O-phosphotransferase, EC 2.7.1.40
   pyruvate + ATP <=> H(+) + ADP + phosphoenolpyruvate  (intracellular)
   Genes: BATR1942_12375 or BATR1942_09235 or BATR1942_15470 or MetaCyc_GHTA_2478_MONOMER
   KEGG R00200

26. ITP:oxaloacetate carboxy-lyase (adding ITP; phosphoenolpyruvate-forming), EC 4.1.1.32, 4.1.1.49
   H(+) + CO(2) + phosphoenolpyruvate + IDP <=> ITP(3-) + oxaloacetate  (intracellular)
   Genes: BATR1942_13065
   KEGG R00726

27. ATP:D-fructose-6-phosphate 1-phosphotransferase, EC 2.7.1.11
   H(+) + D-fructofuranose 1,6-bisphosphate(4-) + ADP <=> ATP + beta-D-fructofuranose 6-phosphate(2-)  (intracellular)
   Genes: BATR1942_12380 or BATR1942_16505 or BATR1942_18065 or MetaCyc_GHTA_2479_MONOMER
   KEGG R00756, R04779

28. D-Fructose-1,6-bisphosphate 1-phosphohydrolase, EC 3.1.3.11
   H2O + D-fructofuranose 1,6-bisphosphate(4-) <=> beta-D-fructofuranose 6-phosphate(2-) + phosphate  (intracellular)
   Genes: BATR1942_16505 or BATR1942_18065 or BATR1942_12380 or MetaCyc_GHTA_3318_MONOMER
   KEGG R00762, R04780

29. alpha-D-Glucose 6-phosphate ketol-isomerase, EC 5.3.1.9
   beta-D-fructofuranose 6-phosphate(2-) <=> alpha-D-glucose 6-phosphate(2-)  (intracellular)
   Genes: BATR1942_13520 or MetaCyc_GHTA_2723_MONOMER
   KEGG R02740

30. Protein-N(pai)-phosphohistidine:sugar N(pai)-phosphotransferase, EC 2.7.1.69
   2 H(+) + alpha-D-glucose 6-phosphate(2-) + Protein histidine <=> D-glucopyranose + Protein N(pi)-phospho-L-histidine  (intracellular)
   Genes: BATR1942_08975
   KEGG R02738

31. Protein-N(pai)-phosphohistidine:sugar N(pai)-phosphotransferase, EC 2.7.1.69
   2 H(+) + arbutin 6-phosphate + Protein histidine <=> hydroquinone O-beta-D-glucopyranoside + Protein N(pi)-phospho-L-histidine  (intracellular)
   Genes: BATR1942_01705 or BATR1942_08975
   KEGG R05132

32. Protein-N(pai)-phosphohistidine:sugar N(pai)-phosphotransferase, EC 2.7.1.69
   2 H(+) + salicin-6-phosphate + Protein histidine <=> salicin + Protein N(pi)-phospho-L-histidine  (intracellular)
   Genes: BATR1942_08975
   KEGG R04394

33. alpha-D-Glucose 1-phosphate 1,6-phosphomutase, EC 5.4.2.10, 5.4.2.2, 5.4.2.5, 5.4.2.6, 5.4.2.8
   alpha-D-glucose 6-phosphate(2-) <=> alpha-D-glucose 1-phosphate(2-)  (intracellular)
   Genes: BATR1942_02255 or MetaCyc_GHTA_473_MONOMER
   KEGG R00959

34. alpha-D-Glucose 6-phosphate ketol-isomerase, EC 5.1.3.15, 5.3.1.9
   alpha-D-glucose 6-phosphate(2-) <=> beta-D-glucose 6-phosphate(2-)  (intracellular)
   Genes: BATR1942_13520
   KEGG R02739

35. D-glucose-6-phosphate aldose-ketose-isomerase, EC 5.3.1.9
   beta-D-fructofuranose 6-phosphate(2-) <=> beta-D-glucose 6-phosphate(2-)  (intracellular)
   Genes: BATR1942_13520 or MetaCyc_GHTA_2723_MONOMER
   KEGG R00771, R03321

36. ATP:beta-D-glucose 6-phosphotransferase, EC 2.7.1.1, 2.7.1.2
   H(+) + beta-D-glucose 6-phosphate(2-) + ADP <=> beta-D-glucose + ATP  (intracellular)
   Genes: BATR1942_10740 or MetaCyc_GHTA_2150_MONOMER
   KEGG R01600

37. Polyphosphate:D-glucose 6-phosphotransferase, EC 2.7.1.63
   beta-D-glucose + an oligophosphate <=> an oligophosphate + beta-D-glucose 6-phosphate(2-)  (intracellular)
   Genes: BATR1942_10740
   KEGG R02187

38. Polyphosphate:D-glucose 6-phosphotransferase, EC 2.7.1.63
   an oligophosphate + alpha-D-glucose <=> an oligophosphate + alpha-D-glucose 6-phosphate(2-)  (intracellular)
   Genes: BATR1942_10740
   KEGG R02189

39. ATP:alpha-D-glucose 6-phosphotransferase, EC 2.7.1.1, 2.7.1.2
   H(+) + alpha-D-glucose 6-phosphate(2-) + ADP <=> ATP + alpha-D-glucose  (intracellular)
   Genes: BATR1942_10740
   KEGG R01786

40. alpha-D-Glucose 6-phosphate phosphohydrolase, EC 3.1.3.9
   H2O + alpha-D-glucose 6-phosphate(2-) <=> phosphate + alpha-D-glucose  (intracellular)
   Genes: BATR1942_10740
   KEGG R01788

41. ADP:D-glucose 6-phosphotransferase, EC 2.7.1.147
   H(+) + AMP + alpha-D-glucose 6-phosphate(2-) <=> ADP + alpha-D-glucose  (intracellular)
   Genes: BATR1942_10740
   KEGG R09085

42. D-glucose 1-epimerase, EC 5.1.3.3
   beta-D-glucose <=> alpha-D-glucose  (intracellular)
   KEGG R01602

43. Arbutin 6-phosphate glucohydrolase, EC 3.2.1.86
   H2O + arbutin 6-phosphate <=> hydroquinone + beta-D-glucose 6-phosphate(2-)  (intracellular)
   Genes: BATR1942_11660 or BATR1942_17235 or BATR1942_17655 or BATR1942_20385 or MetaCyc_GHTA_3464_MONOMER
   KEGG R05133

44. Salicin 6-phosphate glucohydrolase, EC 3.2.1.86
   H2O + salicin-6-phosphate <=> salicyl alcohol + beta-D-glucose 6-phosphate(2-)  (intracellular)
   Genes: BATR1942_11660 or BATR1942_17235 or BATR1942_17655 or BATR1942_20385 or MetaCyc_GHTA_3464_MONOMER
   KEGG R05134

45. ADP:D-glucose 6-phosphotransferase, EC 2.7.1.147
   H(+) + AMP + beta-D-glucose 6-phosphate(2-) <=> beta-D-glucose + ADP  (intracellular)
   Genes: BATR1942_10740
   KEGG R09086

46. ADP:D-fructose-6-phosphate 1-phosphotransferase, EC 2.7.1.146
   H(+) + AMP + D-fructofuranose 1,6-bisphosphate(4-) <=> ADP + beta-D-fructofuranose 6-phosphate(2-)  (intracellular)
   Genes: BATR1942_12380 or BATR1942_16505 or BATR1942_18065
   KEGG R05805, R09084

Genes: BATR1942_16520, MetaCyc_GHTA_3321_MONOMER, BATR1942_01265, BATR1942_08325, BATR1942_16875, BATR1942_19880, MetaCyc_GHTA_257_MONOMER, MetaCyc_GHTA_1666_MONOMER, MetaCyc_GHTA_3392_MONOMER, MetaCyc_GHTA_3604_MONOMER, BATR1942_01965, BATR1942_20355, BATR1942_01640, BATR1942_01645, BATR1942_05060, BATR1942_05065, BATR1942_11920, BATR1942_11925, BATR1942_15910, BATR1942_01650, BATR1942_01655, BATR1942_05070, BATR1942_05075, BATR1942_10335, MetaCyc_GHTA_1034_MONOMER, BATR1942_20165, MetaCyc_GHTA_4076_MONOMER, BATR1942_12375, BATR1942_09235, BATR1942_15470, MetaCyc_GHTA_2478_MONOMER, BATR1942_14930, MetaCyc_GHTA_3005_MONOMER, BATR1942_04305, BATR1942_14935, MetaCyc_GHTA_3006_MONOMER, BATR1942_12295, BATR1942_14955, MetaCyc_GHTA_3010_MONOMER, BATR1942_14940, MetaCyc_GHTA_3007_MONOMER, BATR1942_12380, BATR1942_16505, BATR1942_18065, MetaCyc_GHTA_2479_MONOMER, MetaCyc_GHTA_3318_MONOMER, BATR1942_08975, BATR1942_13520, MetaCyc_GHTA_2723_MONOMER, BATR1942_02255, MetaCyc_GHTA_473_MONOMER, BATR1942_10740, MetaCyc_GHTA_2150_MONOMER, BATR1942_08350, BATR1942_08355, BATR1942_10320, BATR1942_10325, BATR1942_10330, BATR1942_14945, MetaCyc_GHTA_3008_MONOMER, BATR1942_01705, BATR1942_11660, BATR1942_17235, BATR1942_17655, BATR1942_20385, MetaCyc_GHTA_3464_MONOMER, BATR1942_13065, MetaCyc_GHTA_2612_MONOMER, BATR1942_12515, BATR1942_12650, MetaCyc_GHTA_2531_MONOMER, MetaCyc_GHTA_2462_MONOMER

Subsystem: Glycolysis / Gluconeogenesis